Reactions with no subsystem in Lactobacillus crispatus (part 2 of 2)
Subsystem of Lactobacillus crispatus strain JCM 5810 (Tjmoutinho/Lactobacillus), a genome-scale metabolic model of Lactobacillus crispatus. It holds 250 reactions and 183 genes.

reaction | equation | compartment | EC | gene rule | PMID
rxn03848_c: Biuret amidohydrolase | H2O + H+ + Biuret ⇌ CO2 + NH3 + Urea | cytosol | 3.5.1.84 | 47770__SBML_DOT%SBML_DOT__peg_._1583 or 47770__SBML_DOT%SBML_DOT__peg_._759 | -
rxn03406_c: Undecaprenyl-diphospho-N-acetylmuramoyl-(N-acetylglucosamine)- | ATP + NH3 + Undecaprenyl-diphospho-N-acetylmuramoyl-(N-acetylglucosamine)-L-alanyl-D-glutamyl-L-lysyl-D-alanyl-D-alanine → ADP + Phosphate + H+ + Undecaprenyl-diphospho-N-acetylmuramoyl-(N-acetylglucosamine)-L-alanyl-D-glutaminyl-L-lysyl-D-alanyl-D-alanine | cytosol | 6.3.1.2 | 47770__SBML_DOT%SBML_DOT__peg_._1410 | -
rxn09562_c: guanylate kinase (GMP:dATP) | H+ + dATP + GMP ⇌ GDP + dADP | cytosol | - | 47770__SBML_DOT%SBML_DOT__peg_._1257 | -
rxn03282_c: rxn03282 | NAD + 5beta-Cholestane-3alpha,7alpha,26-triol ⇌ NADH + H+ + 3alpha,7alpha-Dihydroxy-5beta-cholestan-26-al | cytosol | 1.1.1.1 | 47770__SBML_DOT%SBML_DOT__peg_._374 | -
rxn01259_c: Isomaltose 6-alpha-D-glucanohydrolase | H2O + Brachiose → 2 D-Glucose | cytosol | 3.2.1.10 | 47770__SBML_DOT%SBML_DOT__peg_._1793 | -
rxn13784_c: RNA transcription | → RNA transcription | cytosol | - | 47770__SBML_DOT%SBML_DOT__peg_._1107 and 47770__SBML_DOT%SBML_DOT__peg_._1190 and 47770__SBML_DOT%SBML_DOT__peg_._1233 and 47770__SBML_DOT%SBML_DOT__peg_._1652 and 47770__SBML_DOT%SBML_DOT__peg_._207 and 47770__SBML_DOT%SBML_DOT__peg_._208 and 47770__SBML_DOT%SBML_DOT__peg_._240 and 47770__SBML_DOT%SBML_DOT__peg_._8 and 47770__SBML_DOT%SBML_DOT__peg_._9 | -
rxn08306_c: CDP-diacylglycerol synthetase (n-C12:0) | CTP + 1,2-didodecanoyl-sn-glycerol 3-phosphate ⇌ PPi + H+ + CDP-1,2-didodecanoylglycerol | cytosol | 2.7.7.41 | 47770__SBML_DOT%SBML_DOT__peg_._1195 | -
rxn02379_c: alpha-D-Hexose 1-phosphate 1,6-phosphomutase | alpha-D-Hexose 1-phosphate ⇌ alpha-D-Hexose 6-phosphate | cytosol | 5.4.2.2 | 47770__SBML_DOT%SBML_DOT__peg_._1796 | -
rxn03618_c: formaldehyde:NAD+ oxidoreductase (mycothiol-formylating) | NAD + Formaldehyde + Mycothiol ⇌ NADH + H+ + S-Formylmycothiol | cytosol | 1.2.1.-, 1.2.1.66 | 47770__SBML_DOT%SBML_DOT__peg_._788 | -
rxn01133_c: Acetyl-CoA:maltose O-acetyltransferase | Acetyl-CoA + Maltose → CoA + Acetyl-maltose | cytosol | 2.3.1.79 | 47770__SBML_DOT%SBML_DOT__peg_._400 | -
rxn12643_c: aminopeptidase | H2O + Ala-Leu → L-Alanine + L-Leucine | cytosol | 3.4.13.18 | 47770__SBML_DOT%SBML_DOT__peg_._532 or 47770__SBML_DOT%SBML_DOT__peg_._1268 | -
rxn10294_c: isotetradecanoyl-lipoteichoic acid synthesis (n=24), linked, unsubstituted | 24 CDPglycerol + Diglucosyl-1,2 diisotetradecanoylglycerol ⇌ 24 CMP + 24 H+ + Isotetradecanoyllipoteichoic acid (n=24), linked, unsubstituted | cytosol | 2.7.8.12 | 47770__SBML_DOT%SBML_DOT__peg_._434 | -
rxn10321_c: isotetradecanoyl-lipoteichoic acid synthesis (n=24), unlinked, D-alanine substituted | 24 ATP + 24 D-Alanine + Isotetradecanoyllipoteichoic acid (n=24), linked, unsubstituted → 24 PPi + 24 AMP + 48 H+ + Isotetradecanoyllipoteichoic acid (n=24), linked, D-alanine substituted | cytosol | - | 47770__SBML_DOT%SBML_DOT__peg_._1730 | -
rxn10303_c: isotetradecanoyl-lipoteichoic acid synthesis (n=24), linked, glucose substituted | 24 UDP-glucose + Isotetradecanoyllipoteichoic acid (n=24), linked, unsubstituted ⇌ 24 UDP + Isotetradecanoyllipoteichoic acid (n=24), linked, glucose substituted | cytosol | 2.4.1.52 | 47770__SBML_DOT%SBML_DOT__peg_._430 | -
rxn05872_c: Secondary_alcohol:NAD+ oxidoreductase | NAD + Secondary alcohol ⇌ NADH + H+ + Ketone | cytosol | 1.1.1.1 | 47770__SBML_DOT%SBML_DOT__peg_._374 | -
rxn13782_c: Protein biosynthesis | → Protein biosynthesis | cytosol | - | (47770__SBML_DOT%SBML_DOT__peg_._227 or 47770__SBML_DOT%SBML_DOT__peg_._633) and 47770__SBML_DOT%SBML_DOT__peg_._1081 and 47770__SBML_DOT%SBML_DOT__peg_._1109 and 47770__SBML_DOT%SBML_DOT__peg_._1110 and 47770__SBML_DOT%SBML_DOT__peg_._1117 and 47770__SBML_DOT%SBML_DOT__peg_._119 and 47770__SBML_DOT%SBML_DOT__peg_._1200 and 47770__SBML_DOT%SBML_DOT__peg_._1219 and 47770__SBML_DOT%SBML_DOT__peg_._1222 and 47770__SBML_DOT%SBML_DOT__peg_._1244 and 47770__SBML_DOT%SBML_DOT__peg_._1254 and 47770__SBML_DOT%SBML_DOT__peg_._1269 and 47770__SBML_DOT%SBML_DOT__peg_._1270 and 47770__SBML_DOT%SBML_DOT__peg_._135 and 47770__SBML_DOT%SBML_DOT__peg_._139 and 47770__SBML_DOT%SBML_DOT__peg_._1417 and 47770__SBML_DOT%SBML_DOT__peg_._1447 and 47770__SBML_DOT%SBML_DOT__peg_._1448 and 47770__SBML_DOT%SBML_DOT__peg_._1472 and 47770__SBML_DOT%SBML_DOT__peg_._1473 and 47770__SBML_DOT%SBML_DOT__peg_._1482 and 47770__SBML_DOT%SBML_DOT__peg_._1553 and 47770__SBML_DOT%SBML_DOT__peg_._1560 and 47770__SBML_DOT%SBML_DOT__peg_._1634 and 47770__SBML_DOT%SBML_DOT__peg_._1641 and 47770__SBML_DOT%SBML_DOT__peg_._1643 and 47770__SBML_DOT%SBML_DOT__peg_._1651 and 47770__SBML_DOT%SBML_DOT__peg_._186 and 47770__SBML_DOT%SBML_DOT__peg_._198 and 47770__SBML_DOT%SBML_DOT__peg_._202 and 47770__SBML_DOT%SBML_DOT__peg_._2042 and 47770__SBML_DOT%SBML_DOT__peg_._210 and 47770__SBML_DOT%SBML_DOT__peg_._211 and 47770__SBML_DOT%SBML_DOT__peg_._213 and 47770__SBML_DOT%SBML_DOT__peg_._214 and 47770__SBML_DOT%SBML_DOT__peg_._215 and 47770__SBML_DOT%SBML_DOT__peg_._216 and 47770__SBML_DOT%SBML_DOT__peg_._217 and 47770__SBML_DOT%SBML_DOT__peg_._218 and 47770__SBML_DOT%SBML_DOT__peg_._219 and 47770__SBML_DOT%SBML_DOT__peg_._220 and 47770__SBML_DOT%SBML_DOT__peg_._221 and 47770__SBML_DOT%SBML_DOT__peg_._222 and 47770__SBML_DOT%SBML_DOT__peg_._223 and 47770__SBML_DOT%SBML_DOT__peg_._224 and 47770__SBML_DOT%SBML_DOT__peg_._225 and 47770__SBML_DOT%SBML_DOT__peg_._226 and 47770__SBML_DOT%SBML_DOT__peg_._228 and 47770__SBML_DOT%SBML_DOT__peg_._229 and 47770__SBML_DOT%SBML_DOT__peg_._230 and 47770__SBML_DOT%SBML_DOT__peg_._231 and 47770__SBML_DOT%SBML_DOT__peg_._232 and 47770__SBML_DOT%SBML_DOT__peg_._233 and 47770__SBML_DOT%SBML_DOT__peg_._237 and 47770__SBML_DOT%SBML_DOT__peg_._238 and 47770__SBML_DOT%SBML_DOT__peg_._239 and 47770__SBML_DOT%SBML_DOT__peg_._241 and 47770__SBML_DOT%SBML_DOT__peg_._246 and 47770__SBML_DOT%SBML_DOT__peg_._247 and 47770__SBML_DOT%SBML_DOT__peg_._264 and 47770__SBML_DOT%SBML_DOT__peg_._265 and 47770__SBML_DOT%SBML_DOT__peg_._275 and 47770__SBML_DOT%SBML_DOT__peg_._285 and 47770__SBML_DOT%SBML_DOT__peg_._335 and 47770__SBML_DOT%SBML_DOT__peg_._442 and 47770__SBML_DOT%SBML_DOT__peg_._443 and 47770__SBML_DOT%SBML_DOT__peg_._444 and 47770__SBML_DOT%SBML_DOT__peg_._679 and 47770__SBML_DOT%SBML_DOT__peg_._720 and 47770__SBML_DOT%SBML_DOT__peg_._743 and 47770__SBML_DOT%SBML_DOT__peg_._769 and 47770__SBML_DOT%SBML_DOT__peg_._770 and 47770__SBML_DOT%SBML_DOT__peg_._900 and 47770__SBML_DOT%SBML_DOT__peg_._901 and 47770__SBML_DOT%SBML_DOT__peg_._916 | -
rxn08310_c: CDP-diacylglycerol synthetase (n-C16:1) | CTP + 1,2-dihexadec-9-enoyl-sn-glycerol 3-phosphate ⇌ PPi + H+ + CDP-1,2-dihexadec-9-enoylglycerol | cytosol | 2.7.7.41 | 47770__SBML_DOT%SBML_DOT__peg_._1195 | -
rxn10224_c: anteisopentadecanoyl-phosphatidate cytidylyltransferase | CTP + 1,2-dianteisopentadecanoyl-sn-glycerol 3-phosphate ⇌ PPi + H+ + CDP-1,2-dianteisopentadecanoylglycerol | cytosol | 2.7.7.41 | 47770__SBML_DOT%SBML_DOT__peg_._1195 | -
rxn09989_c: Maltodextrin glucosidase (dextrin) | 5 H2O + Dextrin → 6 D-Glucose | cytosol | - | 47770__SBML_DOT%SBML_DOT__peg_._1793 | -
rxn02737_c: UDPglucosamine 4-epimerase | UDP-glucosamine ⇌ UDP-galactosamine | cytosol | 5.1.3.16 | 47770__SBML_DOT%SBML_DOT__peg_._1363 | -
rxn08025_c: Arbutin 6-phosphate glucohydrolase | H2O + Arbutin-6P ⇌ D-glucose-6-phosphate + Quinol | cytosol | 3.2.1.86 | 47770__SBML_DOT%SBML_DOT__peg_._1336 or 47770__SBML_DOT%SBML_DOT__peg_._1337 or 47770__SBML_DOT%SBML_DOT__peg_._1402 or 47770__SBML_DOT%SBML_DOT__peg_._629 or 47770__SBML_DOT%SBML_DOT__peg_._795 or 47770__SBML_DOT%SBML_DOT__peg_._802 or 47770__SBML_DOT%SBML_DOT__peg_._805 | -
rxn09992_c: 6-phospho-beta-glucosidase | H2O + Salicin-6P → D-glucose-6-phosphate + Saligenin | cytosol | - | 47770__SBML_DOT%SBML_DOT__peg_._1336 or 47770__SBML_DOT%SBML_DOT__peg_._1337 or 47770__SBML_DOT%SBML_DOT__peg_._1402 or 47770__SBML_DOT%SBML_DOT__peg_._629 or 47770__SBML_DOT%SBML_DOT__peg_._795 or 47770__SBML_DOT%SBML_DOT__peg_._802 or 47770__SBML_DOT%SBML_DOT__peg_._805 | -
rxn00265_c: citrate oxaloacetate-lyase (forming acetate from the pro-S carboxymethyl group of citrate) | Citrate ⇌ Acetate + Oxaloacetate | cytosol | 4.1.3.6 | 47770__SBML_DOT%SBML_DOT__peg_._883 or 47770__SBML_DOT%SBML_DOT__peg_._884 or 47770__SBML_DOT%SBML_DOT__peg_._882 | -
rxn01754_c: ATP:erythritol 4-phosphotransferase | ATP + Phycite ⇌ ADP + D-Erythritol 4-phosphate | cytosol | 2.7.1.27 | 47770__SBML_DOT%SBML_DOT__peg_._1788 | -
rxn04132_c: rxn04132 | H2O + 5-Hydroxyisourate → CO2 + H+ + (R)-Allantoin | cytosol | - | - | -
rxn08793_c: L-Lactate dehydrogenase (menaquinone) | L-Lactate + Menaquinone 8 → Pyruvate + Menaquinol 8 | cytosol | 1.1.2.3 | 47770__SBML_DOT%SBML_DOT__peg_._1445 or 47770__SBML_DOT%SBML_DOT__peg_._192 or 47770__SBML_DOT%SBML_DOT__peg_._876 | -
rxn10296_c: anteisopentadecanoyl-lipoteichoic acid synthesis (n=24), linked, unsubstituted | 24 CDPglycerol + Diglucosyl-1,2 dianteisopentadecanoylglycerol ⇌ 24 CMP + 24 H+ + Anteisopentadecanoyllipoteichoic acid (n=24), linked, unsubstituted | cytosol | 2.7.8.12 | 47770__SBML_DOT%SBML_DOT__peg_._434 | -
rxn10305_c: anteisopentadecanoyl-lipoteichoic acid synthesis (n=24), linked, glucose substituted | 24 UDP-glucose + Anteisopentadecanoyllipoteichoic acid (n=24), linked, unsubstituted ⇌ 24 UDP + Anteisopentadecanoyllipoteichoic acid (n=24), linked, glucose substituted | cytosol | 2.4.1.52 | 47770__SBML_DOT%SBML_DOT__peg_._430 | -
rxn10323_c: anteisopentadecanoyl-lipoteichoic acid synthesis (n=24), unlinked, D-alanine substituted | 24 ATP + 24 D-Alanine + Anteisopentadecanoyllipoteichoic acid (n=24), linked, unsubstituted → 24 PPi + 24 AMP + 47 H+ + Anteisopentadecanoyllipoteichoic acid (n=24), linked, D-alanine substituted | cytosol | - | 47770__SBML_DOT%SBML_DOT__peg_._1730 | -
rxn06197_c: ATP:protein-L-histidine N(pi)-phosphotransferase | ATP + Protein histidine ⇌ ADP + H+ + Protein N-pros-phosphohistidine | cytosol | 2.7.13.1 | 47770__SBML_DOT%SBML_DOT__peg_._1314 or 47770__SBML_DOT%SBML_DOT__peg_._1791 or 47770__SBML_DOT%SBML_DOT__peg_._385 or 47770__SBML_DOT%SBML_DOT__peg_._386 or 47770__SBML_DOT%SBML_DOT__peg_._644 | -
rxn08312_c: CDP-diacylglycerol synthetase (n-C18:1) | CTP + 1,2-dioctadec-11-enoyl-sn-glycerol 3-phosphate ⇌ PPi + H+ + CDP-1,2-dioctadec-11-enoylglycerol | cytosol | 2.7.7.41 | 47770__SBML_DOT%SBML_DOT__peg_._1195 | -
rxn06750_c: rxn06750 | CMP-N-acetylneuraminate + GM2 ⇌ CMP + H+ + GD2 | cytosol | 2.4.99.8 | 47770__SBML_DOT%SBML_DOT__peg_._1261 | -
rxn08309_c: CDP-diacylglycerol synthetase (n-C16:0) | CTP + 1,2-dihexadecanoyl-sn-glycerol 3-phosphate ⇌ PPi + H+ + CDP-1,2-dihexadecanoylglycerol | cytosol | 2.7.7.41 | 47770__SBML_DOT%SBML_DOT__peg_._1195 | -
rxn06870_c: [Protein]-L-serine epimerase | Protein serine ⇌ [Protein]-D-serine | cytosol | 5.1.1.16 | 47770__SBML_DOT%SBML_DOT__peg_._343 | -
rxn00773_c: ADP:D-ribose-5-phosphate adenylyltransferase | ADP + ribose-5-phosphate ⇌ Phosphate + ADPribose | cytosol | 2.7.7.35 | 47770__SBML_DOT%SBML_DOT__peg_._428 | -
rxn10295_c: isopentadecanoyl-lipoteichoic acid synthesis (n=24), linked, unsubstituted | 24 CDPglycerol + Diglucosyl-1,2 diisopentadecanoylglycerol ⇌ 24 CMP + 24 H+ + Isopentadecanoyllipoteichoic acid (n=24), linked, unsubstituted | cytosol | 2.7.8.12 | 47770__SBML_DOT%SBML_DOT__peg_._434 | -
rxn10304_c: isopentadecanoyl-lipoteichoic acid synthesis (n=24), linked, glucose substituted | 24 UDP-glucose + Isopentadecanoyllipoteichoic acid (n=24), linked, unsubstituted ⇌ 24 UDP + Isopentadecanoyllipoteichoic acid (n=24), linked, glucose substituted | cytosol | 2.4.1.52 | 47770__SBML_DOT%SBML_DOT__peg_._430 | -
rxn10322_c: isopentadecanoyl-lipoteichoic acid synthesis (n=24), unlinked, D-alanine substituted | 24 ATP + 24 D-Alanine + Isopentadecanoyllipoteichoic acid (n=24), linked, unsubstituted → 24 PPi + 24 AMP + 48 H+ + Isopentadecanoyllipoteichoic acid (n=24), linked, D-alanine substituted | cytosol | - | 47770__SBML_DOT%SBML_DOT__peg_._1730 | -
rxn06728_c: CMP-N-acetylneuraminate:alpha-N-acetylneuraminyl-2,3-beta-D-galactoside alpha-2,8-N-acetylneuraminyltransferase | CMP-N-acetylneuraminate + alpha-N-Acetylneuraminyl-2,3-beta-D-galactosyl-R ⇌ CMP + H+ + alpha-N-Acetylneuraminyl-2,8-alpha-N-acetylneuraminyl-2,3-beta-D- galactosyl-R | cytosol | 2.4.99.8 | 47770__SBML_DOT%SBML_DOT__peg_._1261 | -
rxn02391_c: Lysolecithin 2,3-acylmutase | 3-Lysolecithin ⇌ 2-Lysolecithin | cytosol | 5.4.1.1 | 47770__SBML_DOT%SBML_DOT__peg_._621 | -
rxn10223_c: isopentadecanoyl-phosphatidate cytidylyltransferase | CTP + 1,2-diisopentadecanoyl-sn-glycerol 3-phosphate ⇌ PPi + H+ + CDP-1,2-diisopentadecanoylglycerol | cytosol | 2.7.7.41 | 47770__SBML_DOT%SBML_DOT__peg_._1195 | -
rxn01241_c: Dihydrolipoamide:NAD+ oxidoreductase | NAD + Dihydrolipoamide ⇌ NADH + H+ + Lipoamide | cytosol | 1.8.1.4 | 47770__SBML_DOT%SBML_DOT__peg_._1174 | -
rxn00608_c: 6-phospho-beta-D-glucosyl-(1->4)-D-glucose 6-phosphoglucohydrolase | H2O + cellobiose 6-phoshate → D-Glucose + D-glucose-6-phosphate | cytosol | 3.2.1.86 | (47770__SBML_DOT%SBML_DOT__peg_._1336 or 47770__SBML_DOT%SBML_DOT__peg_._1337 or 47770__SBML_DOT%SBML_DOT__peg_._1402 or 47770__SBML_DOT%SBML_DOT__peg_._629 or 47770__SBML_DOT%SBML_DOT__peg_._795 or 47770__SBML_DOT%SBML_DOT__peg_._802 or 47770__SBML_DOT%SBML_DOT__peg_._805) or (47770__SBML_DOT%SBML_DOT__peg_._1336 or 47770__SBML_DOT%SBML_DOT__peg_._1337 or 47770__SBML_DOT%SBML_DOT__peg_._1402 or 47770__SBML_DOT%SBML_DOT__peg_._629 or 47770__SBML_DOT%SBML_DOT__peg_._795 or 47770__SBML_DOT%SBML_DOT__peg_._802 or 47770__SBML_DOT%SBML_DOT__peg_._805) | -
rxn10290_c: myristoyl-lipoteichoic acid synthesis (n=24), linked, unsubstituted | 24 CDPglycerol + Diglucosyl-1,2 dimyristoylglycerol ⇌ 24 CMP + 24 H+ + Myristoyllipoteichoic acid (n=24), linked, unsubstituted | cytosol | 2.7.8.12 | 47770__SBML_DOT%SBML_DOT__peg_._434 | -
rxn10317_c: myristoyl-lipoteichoic acid synthesis (n=24), unlinked, D-alanine substituted | 24 ATP + 24 D-Alanine + Myristoyllipoteichoic acid (n=24), linked, unsubstituted → 24 PPi + 24 AMP + 50 H+ + Myristoyllipoteichoic acid (n=24), linked, D-alanine substituted | cytosol | - | 47770__SBML_DOT%SBML_DOT__peg_._1730 | -
rxn10299_c: myristoyl-lipoteichoic acid synthesis (n=24), linked, glucose substituted | 24 UDP-glucose + Myristoyllipoteichoic acid (n=24), linked, unsubstituted ⇌ 24 UDP + Myristoyllipoteichoic acid (n=24), linked, glucose substituted | cytosol | 2.4.1.52 | 47770__SBML_DOT%SBML_DOT__peg_._430 | -
rxn03409_c: Undecaprenyl-diphospho-N-acetylmuramoyl-(N-acetylglucosamine)- | ATP + NH3 + Undecaprenyl-diphospho-N-acetylmuramoyl--N-acetylglucosamine-L-ala-D-glu-meso-2-6-diaminopimeloyl-D-ala-D-ala → ADP + Phosphate + H+ + Undecaprenyl-diphospho-N-acetylmuramoyl-(N-acetylglucosamine)-L-alanyl-D-glutaminyl-meso-2,6-diaminopimeloyl-D-alanyl-D-alanine | cytosol | 6.3.1.2 | 47770__SBML_DOT%SBML_DOT__peg_._1410 | -
rxn10192_c: CDP-glycerol:poly(glycerophosphate) glycerophosphotransferase | 45 CDPglycerol + N-Acetyl-beta-D-mannosaminyl-1,4-N-acetyl-D- glucosaminyldiphosphoundecaprenol ⇌ 45 CMP + 45 H+ + Prenol-45n teichoic acid | cytosol | 2.7.8.12 | 47770__SBML_DOT%SBML_DOT__peg_._434 and 47770__SBML_DOT%SBML_DOT__peg_._434 | -
rxn10193_c: Poly(glycerol-phosphate) alpha-glucosyltransferase | 45 UDP-glucose + Prenol-45n teichoic acid ⇌ 45 UDP + Prenol-45n teichoic acid-glucose substituted | cytosol | 2.4.1.52 | 47770__SBML_DOT%SBML_DOT__peg_._430 | -
rxn10191_c: D-alanine-poly(phosphoribitol) ligase | 45 ATP + 45 D-Alanine + Prenol-45n teichoic acid → 45 PPi + 45 AMP + 90 H+ + Prenol-45n teichoic acid-alanine substituted | cytosol | 6.1.1.13 | 47770__SBML_DOT%SBML_DOT__peg_._1727 and 47770__SBML_DOT%SBML_DOT__peg_._1728 and 47770__SBML_DOT%SBML_DOT__peg_._1730 | -
rxn10052_c: adenylate kinase (Inorganic triphosphate) | AMP + Triphosphate ⇌ ADP + PPi | cytosol | - | 47770__SBML_DOT%SBML_DOT__peg_._235 | -
rxn04133_c: rxn04133 | H2O + 5-Hydroxyisourate → CO2 + H+ + Allantoin | cytosol | - | - | -
rxn10289_c: palmitoyl-lipoteichoic acid synthesis (n=24), linked, unsubstituted | 24 CDPglycerol + Diglucosyl-1,2 dipalmitoylglycerol ⇌ 24 CMP + 24 H+ + Palmitoyllipoteichoic acid (n=24), linked, unsubstituted | cytosol | 2.7.8.12 | 47770__SBML_DOT%SBML_DOT__peg_._434 | -
rxn10298_c: palmitoyl-lipoteichoic acid synthesis (n=24), linked, glucose substituted | 24 UDP-glucose + Palmitoyllipoteichoic acid (n=24), linked, unsubstituted ⇌ 24 UDP + Palmitoyllipoteichoic acid (n=24), linked, glucose substituted | cytosol | 2.4.1.52 | 47770__SBML_DOT%SBML_DOT__peg_._430 | -
rxn10316_c: palmitoyl-lipoteichoic acid synthesis (n=24), unlinked, D-alanine substituted | 24 ATP + 24 D-Alanine + Palmitoyllipoteichoic acid (n=24), linked, unsubstituted → 24 PPi + 24 AMP + 48 H+ + Palmitoyllipoteichoic acid (n=24), linked, D-alanine substituted | cytosol | - | 47770__SBML_DOT%SBML_DOT__peg_._1730 | -
rxn09296_c: hydrogen peroxide reductase (thioredoxin) | H2O2 + trdrd → 2 H2O + trdox | cytosol | 1.11.1.- | Thioredoxin | -
rxn08307_c: CDP-diacylglycerol synthetase (n-C14:0) | CTP + 1,2-ditetradecanoyl-sn-glycerol 3-phosphate ⇌ PPi + H+ + CDP-1,2-ditetradecanoylglycerol | cytosol | 2.7.7.41 | 47770__SBML_DOT%SBML_DOT__peg_._1195 | -
rxn04049_c: precorrin-5 C1-methyltransferase | S-Adenosyl-homocysteine + H+ + Acetaldehyde + Cobalt-precorrin 6 → H2O + S-Adenosyl-L-methionine + Cobalt-precorrin 5 | cytosol | 2.1.1.- | - | -
rxn08843_c: Lysophospholipase L2 (2-acylglycerophosphoethanolamine, n-C18:0) | H+ + Glycerophosphoethanolamine + ocdca → H2O + 2-Acyl-sn-glycero-3-phosphoethanolamine (n-C18:0) | cytosol | 3.1.1.5 | - | -
rxn09135_c: Phospholipase A1 (phosphatidylethanolamine, n-C18:0) (periplasm) | H+ + ocdca + 2-Acyl-sn-glycero-3-phosphoethanolamine (n-C18:0) → H2O + phosphatidylethanolamine dioctadecanoyl | cytosol | 3.1.1.32 | - | -
rxn13661_c: S-adenosylmethione:2-demthylmenaquinone methyltransferase (menaquinone 7) | S-Adenosyl-homocysteine + H+ + Menaquinone 7 → S-Adenosyl-L-methionine + 2dmmq7 | cytosol | - | - | -
rxn05267_c: 1,4-dihydroxy-2-naphthoate octaprenyltransferase | NADH + CO2 + PPi + H+ + 2dmmq7 → NAD + 1-4-Dihydroxy-2-naphthoate + all-trans-Heptaprenyl diphosphate | cytosol | - | - | -
rxn12008_c: rxn12008 | Isopentenyldiphosphate + all-trans-Heptaprenyl diphosphate → PPi + H+ + Farnesylfarnesylgeraniol | cytosol | 2.5.1.- | - | -
rxn08815_c: Lysophospholipase L1 (2-acylglycerophosphoglycerol, n-C18:0) (periplasm) | H+ + ocdca + Glycerophosphoglycerol → H2O + 1-Acyl-sn-glycero-3-phosphoglycerol octadecanoyl | cytosol | 3.1.1.5 | - | -
rxn09163_c: Phospholipase A2 (phosphatidylglycerol, n-C18:0) (periplasm) | H+ + ocdca + 1-Acyl-sn-glycero-3-phosphoglycerol octadecanoyl → H2O + Phosphatidylglycerol dioctadecanoyl | cytosol | 3.1.1.4 | - | -
rxn10336_c: stearoyl-cardiolipin synthase | 2 Phosphatidylglycerol dioctadecanoyl → Glycerol + Stearoylcardiolipin (B. subtilis) | cytosol | - | - | -
rxn03891_c: trans-hexaprenyltranstransferase | Isopentenyldiphosphate + all-trans-Hexaprenyl diphosphate → PPi + H+ + all-trans-Heptaprenyl diphosphate | cytosol | 2.5.1.-, 2.5.1.30 | - | -
rxn10197_c: TECA4S | H2O + 30 UDP-glucose + 30 UDP-N-acetyl-D-galactosamine → 30 UDP + 30 H+ + 30 UMP + tcam | cytosol | - | - | -
rxn12224_c: 2-octaprenyl-6-methoxyphenol hydroxylase | O2 + 2-Octaprenyl-6-methoxyphenol → H2O + 2-Octaprenyl-6-methoxy-1,4-benzoquinone | cytosol | - | - | -
rxn10482_c: cob(II)yrinic acid a,c-diamide reductase | NAD + H+ + 2 Cob(I)yrinate diamide → NADH + 2 Cob(II)yrinate diamide | cytosol | - | - | -
rxn04051_c: precorrin-6Y C5,15-methyltransferase (decarboxylating) | CO2 + 2 S-Adenosyl-homocysteine + H+ + Cobalt-precorrin 8 → 2 S-Adenosyl-L-methionine + Cobalt-precorrin 6B | cytosol | 2.1.1.132 | - | -
rxn04046_c: Cobalt-precorrin-2 C(20)-methyltransferase | S-Adenosyl-homocysteine + Cobalt-precorrin 3 → S-Adenosyl-L-methionine + 2 H+ + Cobalt-precorrin 2 | cytosol | 2.1.1.151 | - | -
rxn12225_c: 2-octaprenylphenol hydroxylase | O2 + 2 2-Octaprenylphenol → 2 2-Octaprenyl-6-hydroxyphenol | cytosol | - | - | -
rxn05387_c: 5-methyl-trans-hex-2-enoyl-ACP:NADP+ oxidoreductase (A-specific) | NADPH + H+ + 5-methyl-trans-hex-2-enoyl-ACP → NADP + 5-methyl-hexanoyl-ACP | cytosol | 1.3.1.0 | - | -
rxn05388_c: 5-methyl-hexanoyl-ACP:malonyl-[acyl-carrier-protein] C-acyltransferase (decarboxylating) | Malonyl-acyl-carrierprotein- + 5-methyl-hexanoyl-ACP → CO2 + ACP + 7-methyl-3-oxo-octanoyl-ACP | cytosol | 2.3.1.0 | - | -
rxn10954_c: Fatty acid biosynthesis (n-C18:0) | 8 H2O + 16 NADP + 7 CO2 + 7 ACP + Octadecanoyl-ACP → 16 NADPH + 15 H+ + Acetoacetyl-ACP + 7 Malonyl-acyl-carrierprotein- | cytosol | - | - | -
rxn05359_c: 4-methyl-3-oxo-hexanoyl-ACP:malonyl-[acyl-carrier-protein] C-acyltransferase (decarboxylating) | Malonyl-acyl-carrierprotein- + 2-methylbutyryl-ACP → CO2 + ACP + 4-methyl-3-oxo-hexanoyl-ACP | cytosol | 2.3.1.0 | - | -
rxn05383_c: 3-methylbutanoyl-CoA:[acyl-carrier-protein] transferase | Isovaleryl-CoA + ACP → CoA + H+ + isovaleryl-ACP | cytosol | 2.3.1.0 | - | -
rxn05384_c: 3-methylbutanoyl-ACP:malonyl-[acyl-carrier-protein] C-acyltransferase (decarboxylating) | Malonyl-acyl-carrierprotein- + isovaleryl-ACP → CO2 + ACP + 5-methyl-3-oxo-hexanoyl-ACP | cytosol | 2.3.1.0 | - | -
rxn05358_c: 2-methylbutanoyl-CoA:[acyl-carrier-protein] transferase | 2-Methylbutyryl-CoA + ACP → CoA + H+ + 2-methylbutyryl-ACP | cytosol | 2.3.1.0 | - | -
rxn05385_c: 5-methyl-3-oxo-hexanoyl-ACP:NADP+ oxidoreductase | NADPH + H+ + 5-methyl-3-oxo-hexanoyl-ACP → NADP + 5-methyl-3-hydroxy-hexanoyl-ACP | cytosol | 1.1.1.0 | - | -
rxn05386_c: 5-methyl-3-hydroxy-hexanoyl-ACP hydro-lyase | 5-methyl-3-hydroxy-hexanoyl-ACP → H2O + 5-methyl-trans-hex-2-enoyl-ACP | cytosol | 4.2.1.0 | - | -
rxn05360_c: 4-methyl-3-oxo-hexanoyl-ACP:NADP+ oxidoreductase | NADPH + H+ + 4-methyl-3-oxo-hexanoyl-ACP → NADP + 4-methyl-3-hydroxy-hexanoyl-ACP | cytosol | 1.1.1.0 | - | -
rxn05361_c: 4-methyl-3-hydroxy-hexanoyl-ACP hydro-lyase | 4-methyl-3-hydroxy-hexanoyl-ACP → H2O + 4-methyl-trans-hex-2-enoyl-ACP | cytosol | 4.2.1.0 | - | -
rxn05362_c: 4-methyl-trans-hex-2-enoyl-ACP:NADP+ oxidoreductase (A-specific) | NADPH + H+ + 4-methyl-trans-hex-2-enoyl-ACP → NADP + 4-methyl-hexanoyl-ACP | cytosol | 1.3.1.0 | - | -
rxn05363_c: 4-methyl-hexanoyl-ACP:malonyl-[acyl-carrier-protein] C-acyltransferase (decarboxylating) | Malonyl-acyl-carrierprotein- + 4-methyl-hexanoyl-ACP → CO2 + ACP + 6-methyl-3-oxo-octanoyl-ACP | cytosol | 2.3.1.0 | - | -
rxn05364_c: 6-methyl-3-oxo-octanoyl-ACP:NADP+ oxidoreductase | NADPH + H+ + 6-methyl-3-oxo-octanoyl-ACP → NADP + 6-methyl-3-hydroxy-octanoyl-ACP | cytosol | 1.1.1.0 | - | -
rxn05365_c: 6-methyl-3-hydroxy-octanoyl-ACP hydro-lyase | 6-methyl-3-hydroxy-octanoyl-ACP → H2O + 6-methyl-trans-oct-2-enoyl-ACP | cytosol | 4.2.1.0 | - | -
rxn05366_c: 6-methyl-trans-oct-2-enoyl-ACP:NADP+ oxidoreductase (A-specific) | NADPH + H+ + 6-methyl-trans-oct-2-enoyl-ACP → NADP + 6-methyl-octanoyl-ACP | cytosol | 1.3.1.0 | - | -
rxn05367_c: 6-methyl-octanoyl-ACP:malonyl-[acyl-carrier-protein] C-acyltransferase (decarboxylating) | Malonyl-acyl-carrierprotein- + 6-methyl-octanoyl-ACP → CO2 + ACP + 8-methyl-3-oxo-decanoyl-ACP | cytosol | 2.3.1.0 | - | -
rxn05368_c: 8-methyl-3-oxo-decanoyl-ACP:NADP+ oxidoreductase | NADPH + H+ + 8-methyl-3-oxo-decanoyl-ACP → NADP + 8-methyl-3-hydroxy-decanoyl-ACP | cytosol | 1.1.1.0 | - | -
rxn05369_c: 8-methyl-3-hydroxy-decanoyl-ACP hydro-lyase | 8-methyl-3-hydroxy-decanoyl-ACP → H2O + 8-methyl-trans-dec-2-enoyl-ACP | cytosol | 4.2.1.0 | - | -
rxn05370_c: 8-methyl-trans-dec-2-enoyl-ACP:NADP+ oxidoreductase (A-specific) | NADPH + H+ + 8-methyl-trans-dec-2-enoyl-ACP → NADP + 8-methyl-decanoyl-ACP | cytosol | 1.3.1.0 | - | -
rxn05371_c: 8-methyl-decanoyl-ACP:malonyl-[acyl-carrier-protein] C-acyltransferase (decarboxylating) | Malonyl-acyl-carrierprotein- + 8-methyl-decanoyl-ACP → CO2 + ACP + 10-methyl-3-oxo-dodecanoyl-ACP | cytosol | 2.3.1.0 | - | -
rxn05372_c: 10-methyl-3-oxo-dodecanoyl-ACP:NADP+ oxidoreductase | NADPH + H+ + 10-methyl-3-oxo-dodecanoyl-ACP → NADP + 10-methyl-3-hydroxy-dodecanoyl-ACP | cytosol | 1.1.1.0 | - | -
rxn05373_c: 10-methyl-3-hydroxy-dodecanoyl-ACP hydro-lyase | 10-methyl-3-hydroxy-dodecanoyl-ACP → H2O + 10-methyl-trans-dodec-2-enoyl-ACP | cytosol | 4.2.1.0 | - | -
rxn05374_c: 10-methyl-trans-dodec-2-enoyl-ACP:NADP+ oxidoreductase (A-specific) | NADPH + H+ + 10-methyl-trans-dodec-2-enoyl-ACP → NADP + 10-methyl-dodecanoyl-ACP | cytosol | 1.3.1.0 | - | -
rxn05375_c: 10-methyl-dodecanoyl-ACP:malonyl-[acyl-carrier-protein] C-acyltransferase (decarboxylating) | Malonyl-acyl-carrierprotein- + 10-methyl-dodecanoyl-ACP → CO2 + ACP + 12-methyl-3-oxo-tetra-decanoyl-ACP | cytosol | 2.3.1.0 | - | -
rxn05376_c: 12-methyl-3-oxo-tetra-decanoyl-ACP:NADP+ oxidoreductase | NADPH + H+ + 12-methyl-3-oxo-tetra-decanoyl-ACP → NADP + 12-methyl-3-hydroxy-tetra-decanoyl-ACP | cytosol | 1.1.1.0 | - | -
rxn05377_c: 12-methyl-3-hydroxy-tetra-decanoyl-ACP hydro-lyase | 12-methyl-3-hydroxy-tetra-decanoyl-ACP → H2O + 12-methyl-trans-tetra-dec-2-enoyl-ACP | cytosol | 4.2.1.0 | - | -
rxn05378_c: 12-methyl-trans-tetra-dec-2-enoyl-ACP:NADP+ oxidoreductase (A-specific) | NADPH + H+ + 12-methyl-trans-tetra-dec-2-enoyl-ACP → NADP + 12-methyl-tetra-decanoyl-ACP | cytosol | 1.3.1.0 | - | -
rxn05379_c: 12-methyl-tetra-decanoyl-ACP:malonyl-[acyl-carrier-protein] C-acyltransferase (decarboxylating) | Malonyl-acyl-carrierprotein- + 12-methyl-tetra-decanoyl-ACP → CO2 + ACP + 14-methyl-3-oxo-hexa-decanoyl-ACP | cytosol | 2.3.1.0 | - | -
rxn05380_c: 14-methyl-3-oxo-hexa-decanoyl-ACP:NADP+ oxidoreductase | NADPH + H+ + 14-methyl-3-oxo-hexa-decanoyl-ACP → NADP + 14-methyl-3-hydroxy-hexa-decanoyl-ACP | cytosol | 1.1.1.0 | - | -
rxn05381_c: 14-methyl-3-hydroxy-hexa-decanoyl-ACP hydro-lyase | 14-methyl-3-hydroxy-hexa-decanoyl-ACP → H2O + 14-methyl-trans-hexa-dec-2-enoyl-ACP | cytosol | 4.2.1.0 | - | -
rxn05382_c: 14-methyl-trans-hexa-dec-2-enoyl-ACP:NADP+ oxidoreductase (A-specific) | NADPH + H+ + 14-methyl-trans-hexa-dec-2-enoyl-ACP → NADP + 14-methyl-hexa-decanoyl-ACP | cytosol | 1.3.1.0 | - | -
rxn05452_c: 14-methyl-hexa-decanoyl-ACP:[acyl-carrier-protein] transferase | CoA + 2 H+ + 14-methyl-hexa-decanoyl-ACP → fa12coa + ACP | cytosol | 2.3.1.0 | - | -
rxn05392_c: 7-methyl-octanoyl-ACP:malonyl-[acyl-carrier-protein] C-acyltransferase (decarboxylating) | Malonyl-acyl-carrierprotein- + 7-methyl-octanoyl-ACP → CO2 + ACP + 9-methyl-3-oxo-decanoyl-ACP | cytosol | 2.3.1.0 | - | -
rxn05393_c: 9-methyl-3-oxo-decanoyl-ACP:NADP+ oxidoreductase | NADPH + H+ + 9-methyl-3-oxo-decanoyl-ACP → NADP + 9-methyl-3-hydroxy-decanoyl-ACP | cytosol | 1.1.1.0 | - | -
rxn05394_c: 9-methyl-3-hydroxy-decanoyl-ACP hydro-lyase | 9-methyl-3-hydroxy-decanoyl-ACP → H2O + 9-methyl-trans-dec-2-enoyl-ACP | cytosol | 4.2.1.0 | - | -
rxn05395_c: 9-methyl-trans-dec-2-enoyl-ACP:NADP+ oxidoreductase (A-specific) | NADPH + H+ + 9-methyl-trans-dec-2-enoyl-ACP → NADP + 9-methyl-decanoyl-ACP | cytosol | 1.3.1.0 | - | -
rxn05396_c: 9-methyl-decanoyl-ACP:malonyl-[acyl-carrier-protein] C-acyltransferase (decarboxylating) | Malonyl-acyl-carrierprotein- + 9-methyl-decanoyl-ACP → CO2 + ACP + 11-methyl-3-oxo-dodecanoyl-ACP | cytosol | 2.3.1.0 | - | -
rxn05397_c: 11-methyl-3-oxo-dodecanoyl-ACP:NADP+ oxidoreductase | NADPH + H+ + 11-methyl-3-oxo-dodecanoyl-ACP → NADP + 11-methyl-3-hydroxy-dodecanoyl-ACP | cytosol | 1.1.1.0 | - | -
rxn05398_c: 11-methyl-3-hydroxy-dodecanoyl-ACP hydro-lyase | 11-methyl-3-hydroxy-dodecanoyl-ACP → H2O + 11-methyl-trans-dodec-2-enoyl-ACP | cytosol | 4.2.1.0 | - | -
rxn05399_c: 11-methyl-trans-dodec-2-enoyl-ACP:NADP+ oxidoreductase (A-specific) | NADPH + H+ + 11-methyl-trans-dodec-2-enoyl-ACP → NADP + 11-methyl-dodecanoyl-ACP | cytosol | 1.3.1.0 | - | -
rxn05400_c: 11-methyl-dodecanoyl-ACP:malonyl-[acyl-carrier-protein] C-acyltransferase (decarboxylating) | Malonyl-acyl-carrierprotein- + 11-methyl-dodecanoyl-ACP → CO2 + ACP + 13-methyl-3-oxo-tetra-decanoyl-ACP | cytosol | 2.3.1.0 | - | -
rxn05401_c: 13-methyl-3-oxo-tetra-decanoyl-ACP:NADP+ oxidoreductase | NADPH + H+ + 13-methyl-3-oxo-tetra-decanoyl-ACP → NADP + 13-methyl-3-hydroxy-tetra-decanoyl-ACP | cytosol | 1.1.1.0 | - | -
rxn05402_c: 13-methyl-3-hydroxy-tetra-decanoyl-ACP hydro-lyase | 13-methyl-3-hydroxy-tetra-decanoyl-ACP → H2O + 13-methyl-trans-tetra-dec-2-enoyl-ACP | cytosol | 4.2.1.0 | - | -
rxn05403_c: 13-methyl-trans-tetra-dec-2-enoyl-ACP:NADP+ oxidoreductase (A-specific) | NADPH + H+ + 13-methyl-trans-tetra-dec-2-enoyl-ACP → NADP + 13-methyl-tetra-decanoyl-ACP | cytosol | 1.3.1.0 | - | -
rxn05404_c: 13-methyl-tetra-decanoyl-ACP:malonyl-[acyl-carrier-protein] C-acyltransferase (decarboxylating) | Malonyl-acyl-carrierprotein- + 13-methyl-tetra-decanoyl-ACP → CO2 + ACP + 15-methyl-3-oxo-hexa-decanoyl-ACP | cytosol | 2.3.1.0 | - | -
rxn05405_c: 15-methyl-3-oxo-hexa-decanoyl-ACP:NADP+ oxidoreductase | NADPH + H+ + 15-methyl-3-oxo-hexa-decanoyl-ACP → NADP + 15-methyl-3-hydroxy-hexa-decanoyl-ACP | cytosol | 1.1.1.0 | - | -
rxn05406_c: 15-methyl-3-hydroxy-hexa-decanoyl-ACP hydro-lyase | 15-methyl-3-hydroxy-hexa-decanoyl-ACP → H2O + 15-methyl-trans-hexa-dec-2-enoyl-ACP | cytosol | 4.2.1.0 | - | -
rxn05407_c: 15-methyl-trans-hexa-dec-2-enoyl-ACP:NADP+ oxidoreductase (A-specific) | NADPH + H+ + 15-methyl-trans-hexa-dec-2-enoyl-ACP → NADP + 15-methyl-hexa-decanoyl-ACP | cytosol | 1.3.1.0 | - | -
rxn05454_c: 15-methyl-hexa-decanoyl-ACP:[acyl-carrier-protein] transferase | CoA + 2 H+ + 15-methyl-hexa-decanoyl-ACP → fa11coa + ACP | cytosol | 2.3.1.0 | - | -
rxn05389_c: 7-methyl-3-oxo-octanoyl-ACP:NADP+ oxidoreductase | NADPH + H+ + 7-methyl-3-oxo-octanoyl-ACP → NADP + 7-methyl-3-hydroxy-octanoyl-ACP | cytosol | 1.1.1.0 | - | -
rxn05390_c: 7-methyl-3-hydroxy-octanoyl-ACP hydro-lyase | 7-methyl-3-hydroxy-octanoyl-ACP → H2O + 7-methyl-trans-oct-2-enoyl-ACP | cytosol | 4.2.1.0 | - | -
rxn05391_c: 7-methyl-trans-oct-2-enoyl-ACP:NADP+ oxidoreductase (A-specific) | NADPH + H+ + 7-methyl-trans-oct-2-enoyl-ACP → NADP + 7-methyl-octanoyl-ACP | cytosol | 1.3.1.0 | - | -